A KEGG organism pathway
Organism: Gloeothece citriformis (Prokaryotes > Bacteria > Cyanobacteriota > Gloeothece) (part 1 of 2)
Projected from a reference pathway through KEGG orthologs, so not all of it need apply to this organism.

## Reaction sequence 1
1) CO2 + D-Ribulose 1,5-bisphosphate <=> 3-Phospho-D-glycerate. D-Ribulose 1,5-bisphosphate + CO2 + H2O <=> 2 3-Phospho-D-glycerate (R00024, EC 4.1.1.39). Catalysed by ribulose-bisphosphate carboxylase large chain: PCC7424_1367; ribulose-bisphosphate carboxylase small chain: PCC7424_1365.
2) 3-Phospho-D-glycerate <=> 3-Phospho-D-glyceroyl phosphate. ATP + 3-Phospho-D-glycerate <=> ADP + 3-Phospho-D-glyceroyl phosphate (R01512, EC 2.7.2.3). Catalysed by phosphoglycerate kinase: PCC7424_1584.
3) 3-Phospho-D-glyceroyl phosphate <=> D-Glyceraldehyde 3-phosphate. D-Glyceraldehyde 3-phosphate + Orthophosphate + NAD+ <=> 3-Phospho-D-glyceroyl phosphate + NADH + H+ (R01061, EC 1.2.1.12, 1.2.1.59). Catalysed by glyceraldehyde 3-phosphate dehydrogenase (phosphorylating): PCC7424_3783; glyceraldehyde-3-phosphate dehydrogenase (NAD(P)+) (phosphorylating): PCC7424_2221. Alternatively: D-Glyceraldehyde 3-phosphate + Orthophosphate + NADP+ <=> 3-Phospho-D-glyceroyl phosphate + NADPH + H+ (R01063, EC 1.2.1.59). Catalysed by glyceraldehyde-3-phosphate dehydrogenase (NAD(P)+) (phosphorylating): PCC7424_2221.
4) D-Glyceraldehyde 3-phosphate <=> Glycerone phosphate (R01015, EC 5.3.1.1). Catalysed by triosephosphate isomerase (TIM): PCC7424_4008.
5) D-Glyceraldehyde 3-phosphate + Glycerone phosphate <=> D-Fructose 1,6-bisphosphate. D-Fructose 1,6-bisphosphate <=> Glycerone phosphate + D-Glyceraldehyde 3-phosphate (R01068, EC 4.1.2.13). Catalysed by fructose-bisphosphate aldolase, class II: PCC7424_0166; fructose-bisphosphate aldolase, class I: PCC7424_4002.
6) D-Fructose 1,6-bisphosphate <=> D-Fructose 6-phosphate. D-Fructose 1,6-bisphosphate + H2O <=> D-Fructose 6-phosphate + Orthophosphate (R00762, EC 3.1.3.11). Catalysed by fructose-1,6-bisphosphatase I: PCC7424_1496; fructose-1,6-bisphosphatase II / sedoheptulose-1,7-bisphosphatase: PCC7424_5180.
7) D-Fructose 6-phosphate + D-Glyceraldehyde 3-phosphate <=> D-Erythrose 4-phosphate + D-Xylulose 5-phosphate (R01067, EC 2.2.1.1). Catalysed by transketolase: PCC7424_4065.
8) D-Erythrose 4-phosphate + Glycerone phosphate <=> Sedoheptulose 1,7-bisphosphate. Sedoheptulose 1,7-bisphosphate <=> Glycerone phosphate + D-Erythrose 4-phosphate (R01829, EC 4.1.2.13). Catalysed by fructose-bisphosphate aldolase, class II: PCC7424_0166; fructose-bisphosphate aldolase, class I: PCC7424_4002.
9) From the product of step 7: D-Erythrose 4-phosphate + D-Fructose 6-phosphate <=> Sedoheptulose 7-phosphate + D-Glyceraldehyde 3-phosphate. Sedoheptulose 7-phosphate + D-Glyceraldehyde 3-phosphate <=> D-Erythrose 4-phosphate + D-Fructose 6-phosphate (R08575, EC 2.2.1.2). Catalysed by transaldolase: PCC7424_1424, PCC7424_1497, PCC7424_4445.
10) From the product of step 8: Sedoheptulose 1,7-bisphosphate <=> Sedoheptulose 7-phosphate. Sedoheptulose 1,7-bisphosphate + H2O <=> Sedoheptulose 7-phosphate + Orthophosphate (R01845, EC 3.1.3.11, 3.1.3.37). Catalysed by fructose-1,6-bisphosphatase II / sedoheptulose-1,7-bisphosphatase: PCC7424_5180.
11) Sedoheptulose 7-phosphate + D-Glyceraldehyde 3-phosphate <=> D-Ribose 5-phosphate + D-Xylulose 5-phosphate (R01641, EC 2.2.1.1). Catalysed by transketolase: PCC7424_4065.
12) D-Ribose 5-phosphate <=> D-Ribulose 5-phosphate (R01056, EC 5.3.1.6). Catalysed by ribose 5-phosphate isomerase A: PCC7424_1014.
13) From the product of step 11: D-Xylulose 5-phosphate <=> D-Ribulose 5-phosphate. D-Ribulose 5-phosphate <=> D-Xylulose 5-phosphate (R01529, EC 5.1.3.1). Catalysed by ribulose-phosphate 3-epimerase: PCC7424_5270.
14) D-Ribulose 5-phosphate <=> D-Ribulose 1,5-bisphosphate. ATP + D-Ribulose 5-phosphate <=> ADP + D-Ribulose 1,5-bisphosphate (R01523, EC 2.7.1.19). Catalysed by phosphoribulokinase: PCC7424_5200.

## Reaction sequence 2
1) beta-D-Glucose 6-phosphate <=> D-Glucono-1,5-lactone 6-phosphate. beta-D-Glucose 6-phosphate + NADP+ <=> D-Glucono-1,5-lactone 6-phosphate + NADPH + H+ (R02736, EC 1.1.1.363, 1.1.1.49). Catalysed by glucose-6-phosphate 1-dehydrogenase: PCC7424_1498. Alternatively: beta-D-Glucose 6-phosphate + NAD+ <=> D-Glucono-1,5-lactone 6-phosphate + NADH + H+ (R10907, EC 1.1.1.363). Catalysed by glucose-6-phosphate 1-dehydrogenase: PCC7424_1498.
2) D-Glucono-1,5-lactone 6-phosphate <=> 6-Phospho-D-gluconate. D-Glucono-1,5-lactone 6-phosphate + H2O <=> 6-Phospho-D-gluconate (R02035, EC 3.1.1.31). Catalysed by 6-phosphogluconolactonase: PCC7424_5038.
3) 6-Phospho-D-gluconate <=> D-Ribulose 5-phosphate. 6-Phospho-D-gluconate + NADP+ <=> D-Ribulose 5-phosphate + CO2 + NADPH + H+ (R01528, EC 1.1.1.44). Catalysed by 6-phosphogluconate dehydrogenase: PCC7424_3297. Alternatively: 6-Phospho-D-gluconate + NAD+ <=> D-Ribulose 5-phosphate + CO2 + NADH + H+ (R10221, EC 1.1.1.343). Catalysed by 6-phosphogluconate dehydrogenase: PCC7424_3297.
4) D-Ribulose 5-phosphate <=> D-Xylulose 5-phosphate. Reaction R01529 (PCC7424_5270), as in step 13 of reaction sequence 1.
5) From the product of step 3: D-Ribulose 5-phosphate <=> D-Ribose 5-phosphate. Reaction R01056 (PCC7424_1014), as in step 12 of reaction sequence 1.
6) D-Ribose 5-phosphate + D-Xylulose 5-phosphate <=> Sedoheptulose 7-phosphate + D-Glyceraldehyde 3-phosphate. Reaction R01641 (PCC7424_4065), as in step 11 of reaction sequence 1.
7) Sedoheptulose 7-phosphate + D-Glyceraldehyde 3-phosphate <=> D-Erythrose 4-phosphate + D-Fructose 6-phosphate. Reaction R08575 (PCC7424_1424, PCC7424_1497, PCC7424_4445), as in step 9 of reaction sequence 1.
8) D-Erythrose 4-phosphate + D-Xylulose 5-phosphate <=> D-Fructose 6-phosphate + D-Glyceraldehyde 3-phosphate. Reaction R01067 (PCC7424_4065), as in step 7 of reaction sequence 1.
9) D-Fructose 6-phosphate <=> alpha-D-Glucose 6-phosphate. alpha-D-Glucose 6-phosphate <=> D-Fructose 6-phosphate (R13199, EC 5.3.1.9). Catalysed by glucose-6-phosphate isomerase: PCC7424_3777.
10) alpha-D-Glucose 6-phosphate <=> beta-D-Glucose 6-phosphate (R02739, EC 5.1.3.15, 5.3.1.9). Catalysed by glucose-6-phosphate 1-epimerase: PCC7424_2139; glucose-6-phosphate isomerase: PCC7424_3777.

## Reaction sequence 3
1) Sulfate <=> Adenylyl sulfate. ATP + Sulfate <=> Diphosphate + Adenylyl sulfate (R00529, EC 2.7.7.4). Catalysed by sulfate adenylyltransferase: PCC7424_0758.
2) Adenylyl sulfate <=> 3'-Phosphoadenylyl sulfate. ATP + Adenylyl sulfate <=> ADP + 3'-Phosphoadenylyl sulfate (R00509, EC 2.7.1.25). Catalysed by adenylylsulfate kinase: PCC7424_2826.
3) 3'-Phosphoadenylyl sulfate <=> Sulfite. Thioredoxin + 3'-Phosphoadenylyl sulfate <=> Thioredoxin disulfide + Sulfite + Adenosine 3',5'-bisphosphate (R02021, EC 1.8.4.8). Catalysed by phosphoadenosine phosphosulfate reductase: PCC7424_4543.
4) Sulfite <=> Hydrogen sulfide. Hydrogen sulfide + 6 Oxidized ferredoxin + 3 H2O <=> Sulfite + 6 Reduced ferredoxin + 6 H+ (R00859, EC 1.8.7.1). Catalysed by sulfite reductase (ferredoxin): PCC7424_2931.

## Reaction sequence 4
1) Nitrate <=> Nitrite. Nitrite + H2O + 2 Oxidized ferredoxin <=> Nitrate + 2 Reduced ferredoxin (R00791, EC 1.7.7.2). Catalysed by ferredoxin-nitrate reductase: PCC7424_3462.
2) Nitrite <=> Ammonia. Ammonia + 2 H2O + 6 Oxidized ferredoxin <=> Nitrite + 6 Reduced ferredoxin + 6 H+ (R00790, EC 1.7.7.1). Catalysed by ferredoxin-nitrite reductase: PCC7424_1683.

## Reaction sequence 5
1) Acetyl-CoA <=> Acetyl phosphate. Acetyl-CoA + Orthophosphate <=> CoA + Acetyl phosphate (R00230, EC 2.3.1.8). Catalysed by phosphate acetyltransferase: PCC7424_4809.
2) Acetyl phosphate <=> Acetate. ATP + Acetate <=> ADP + Acetyl phosphate (R00315, EC 2.7.2.1). Catalysed by acetate kinase: PCC7424_3504.

## Reaction sequence 6
1) Phosphoenolpyruvate + CO2 <=> Oxaloacetate. Orthophosphate + Oxaloacetate <=> H2O + Phosphoenolpyruvate + CO2 (R00345, EC 4.1.1.31). Catalysed by phosphoenolpyruvate carboxylase: PCC7424_4238.
2) Oxaloacetate <=> (S)-Malate. (S)-Malate + NAD+ <=> Oxaloacetate + NADH + H+ (R00342, EC 1.1.1.37). Catalysed by malate dehydrogenase: PCC7424_2178.

## Reaction sequence 7 (genes listed for only part of it)
1) Acetyl-CoA <=> Pyruvate. 2 Reduced ferredoxin + Acetyl-CoA + CO2 + 2 H+ <=> 2 Oxidized ferredoxin + Pyruvate + CoA (R01196, EC 1.2.7.1). Catalysed by pyruvate-ferredoxin/flavodoxin oxidoreductase: PCC7424_1261. Alternatively: Pyruvate + CoA + Oxidized flavodoxin <=> Acetyl-CoA + CO2 + Reduced flavodoxin (R10866, EC 1.2.8.1). Catalysed by pyruvate-ferredoxin/flavodoxin oxidoreductase: PCC7424_1261.
2) Pyruvate <=> Phosphoenolpyruvate. ATP + Pyruvate + H2O <=> AMP + Phosphoenolpyruvate + Orthophosphate (R00199, EC 2.7.9.2). Catalysed by pyruvate, water dikinase: PCC7424_1835, PCC7424_1972, PCC7424_2777, PCC7424_3966.
3) Phosphoenolpyruvate <=> Oxaloacetate. Reaction R00345 (PCC7424_4238), as in step 1 of reaction sequence 6.
4) Oxaloacetate <=> (S)-Malate. Reaction R00342 (PCC7424_2178), as in step 2 of reaction sequence 6.
5) (S)-Malate <=> Fumarate. (S)-Malate <=> Fumarate + H2O (R01082, EC 4.2.1.2). Catalysed by fumarate hydratase, class II: PCC7424_2970.
6) Fumarate <=> Succinate. Quinone + Succinate <=> Hydroquinone + Fumarate (R02164, EC 1.3.5.1). Catalysed by succinate dehydrogenase flavoprotein subunit: PCC7424_1687; succinate dehydrogenase iron-sulfur subunit: PCC7424_5330; succinate dehydrogenase cytochrome b subunit: PCC7424_4068.
7) Succinate <=> Succinyl-CoA. ATP + Succinate + CoA <=> ADP + Orthophosphate + Succinyl-CoA (R00405, EC 6.2.1.5). Catalysed by succinyl-CoA synthetase alpha subunit: PCC7424_0299; succinyl-CoA synthetase beta subunit: PCC7424_0300.
8) Succinyl-CoA <=> 2-Oxoglutarate. Reaction R01197. No gene is listed for this step.
9) 2-Oxoglutarate <=> Isocitrate. Isocitrate + NADP+ <=> 2-Oxoglutarate + CO2 + NADPH + H+ (R00267, EC 1.1.1.42). Catalysed by isocitrate dehydrogenase: PCC7424_0313.
10) Isocitrate <=> cis-Aconitate. Isocitrate <=> cis-Aconitate + H2O (R01900, EC 4.2.1.3). Catalysed by aconitate hydratase 2 / 2-methylisocitrate dehydratase: PCC7424_3213.
11) cis-Aconitate <=> Citrate. Citrate <=> cis-Aconitate + H2O (R01325, EC 4.2.1.3). Catalysed by aconitate hydratase 2 / 2-methylisocitrate dehydratase: PCC7424_3213.
12) Citrate <=> (3S)-Citryl-CoA. Reaction R01322. No gene is listed for this step.
13) (3S)-Citryl-CoA <=> Oxaloacetate + Acetyl-CoA. Reaction R00354. No gene is listed for this step.

## Reaction sequence 8 (genes listed for only part of it)
1) Glycine <=> L-Serine. 5,10-Methylenetetrahydrofolate + Glycine + H2O <=> Tetrahydrofolate + L-Serine (R00945, EC 2.1.2.1). Catalysed by glycine hydroxymethyltransferase: PCC7424_4802.
2) L-Serine <=> Hydroxypyruvate. L-Serine + Glyoxylate <=> Hydroxypyruvate + Glycine (R00588, EC 2.6.1.45). Catalysed by alanine-glyoxylate transaminase / serine-glyoxylate transaminase / serine-pyruvate transaminase: PCC7424_5094.
3) Hydroxypyruvate <=> D-Glycerate. Reaction R01388. No gene is listed for this step.
4) D-Glycerate <=> 2-Phospho-D-glycerate. Reaction R08572. No gene is listed for this step.
5) 2-Phospho-D-glycerate <=> Phosphoenolpyruvate. 2-Phospho-D-glycerate <=> Phosphoenolpyruvate + H2O (R00658, EC 4.2.1.11). Catalysed by enolase 1/2/3: PCC7424_4022.
6) Phosphoenolpyruvate <=> Oxaloacetate. Reaction R00345 (PCC7424_4238), as in step 1 of reaction sequence 6.
7) Oxaloacetate <=> (S)-Malate. Reaction R00342 (PCC7424_2178), as in step 2 of reaction sequence 6.
8) (S)-Malate <=> L-Malyl-CoA. Reaction R01256. No gene is listed for this step.
9) L-Malyl-CoA <=> Glyoxylate. Reaction R00473. No gene is listed for this step.
10) Glyoxylate <=> Glycine. Reaction R00588 (PCC7424_5094), as in step 2 of reaction sequence 8.

## Further reactions
  Acetyl-CoA <=> Malonyl-CoA. ATP + Acetyl-CoA + HCO3- <=> ADP + Orthophosphate + Malonyl-CoA (R00742, EC 6.4.1.2). Catalysed by acetyl-CoA carboxylase, biotin carboxylase subunit: PCC7424_3033; acetyl-CoA carboxylase carboxyl transferase subunit alpha: PCC7424_5349; acetyl-CoA carboxylase carboxyl transferase subunit beta: PCC7424_4661; acetyl-CoA carboxylase biotin carboxyl carrier protein: PCC7424_5083.
  Acetoacetyl-CoA <=> Acetyl-CoA. 2 Acetyl-CoA <=> CoA + Acetoacetyl-CoA (R00238, EC 2.3.1.9). Catalysed by acetyl-CoA C-acetyltransferase: PCC7424_0494.
  Acetaldehyde <=> Acetyl-CoA. Acetaldehyde + CoA + NAD+ <=> Acetyl-CoA + NADH + H+ (R00228, EC 1.2.1.10). Catalysed by acetaldehyde dehydrogenase / alcohol dehydrogenase: PCC7424_3674.
  2-Oxoglutarate + Acetyl-CoA <=> (R)-2-Hydroxybutane-1,2,4-tricarboxylate. Acetyl-CoA + H2O + 2-Oxoglutarate <=> (R)-2-Hydroxybutane-1,2,4-tricarboxylate + CoA (R00271, EC 2.3.3.14). Catalysed by homocitrate synthase: PCC7424_0947.
  Acetoacetyl-CoA <=> (R)-3-Hydroxybutanoyl-CoA. (R)-3-Hydroxybutanoyl-CoA + NADP+ <=> Acetoacetyl-CoA + NADPH + H+ (R01977, EC 1.1.1.36). Catalysed by acetoacetyl-CoA reductase: PCC7424_0495.
  Oxaloacetate + Acetyl-CoA <=> Citrate. Citrate + CoA <=> Acetyl-CoA + H2O + Oxaloacetate (R00351, EC 2.3.3.5). Catalysed by 2-methylcitrate synthase: PCC7424_4089.
  Isocitrate <=> Oxalosuccinate. Isocitrate + NADP+ <=> Oxalosuccinate + NADPH + H+ (R01899, EC 1.1.1.42). Catalysed by isocitrate dehydrogenase: PCC7424_0313.
  Oxalosuccinate <=> 2-Oxoglutarate. Oxalosuccinate <=> 2-Oxoglutarate + CO2 (R00268, EC 1.1.1.42). Catalysed by isocitrate dehydrogenase: PCC7424_0313.
  2-Oxoglutarate <=> L-Glutamate. L-Glutamate + NADP+ + H2O <=> 2-Oxoglutarate + Ammonia + NADPH + H+ (R00248, EC 1.4.1.13, 1.4.1.4). Catalysed by glutamate dehydrogenase (NADP+): PCC7424_1597; glutamate synthase (NADPH) small chain: PCC7424_3656.
  5-Oxopentanoate <=> Glutarate. 5-Oxopentanoate + NAD+ + H2O <=> Glutarate + NADH + H+ (R02401, EC 1.2.1.20). Catalysed by succinate-semialdehyde dehydrogenase / glutarate-semialdehyde dehydrogenase: PCC7424_2737.
  Coenzyme M 7-mercaptoheptanoylthreonine-phosphate heterodisulfide <=> Coenzyme B + Coenzyme M. Coenzyme B + Coenzyme M + 2 Oxidized ferredoxin <=> Coenzyme M 7-mercaptoheptanoylthreonine-phosphate heterodisulfide + 2 Reduced ferredoxin + 2 H+ (R11931, EC 1.8.7.3). Catalysed by heterodisulfide reductase subunit B2: PCC7424_1701; heterodisulfide reductase subunit C2: PCC7424_1700.
  Coenzyme M 7-mercaptoheptanoylthreonine-phosphate heterodisulfide <=> Coenzyme B + Coenzyme M. Coenzyme B + Coenzyme M + 2 Coenzyme F420 + 2 Reduced ferredoxin + 2 H+ <=> Coenzyme M 7-mercaptoheptanoylthreonine-phosphate heterodisulfide + 2 Reduced coenzyme F420 + 2 Oxidized ferredoxin (R11928, EC 1.8.98.4). Catalysed by heterodisulfide reductase subunit B2: PCC7424_1701; heterodisulfide reductase subunit C2: PCC7424_1700.
  Coenzyme M 7-mercaptoheptanoylthreonine-phosphate heterodisulfide <=> Coenzyme B + Coenzyme M. Coenzyme B + Coenzyme M + 2 Reduced ferredoxin + 2 H+ <=> Coenzyme M 7-mercaptoheptanoylthreonine-phosphate heterodisulfide + 2 Oxidized ferredoxin + 2 Hydrogen (R11943, EC 1.8.98.5). Catalysed by heterodisulfide reductase subunit B2: PCC7424_1701; heterodisulfide reductase subunit C2: PCC7424_1700.
  Coenzyme M 7-mercaptoheptanoylthreonine-phosphate heterodisulfide <=> Coenzyme B + Coenzyme M. Coenzyme B + Coenzyme M + 2 Reduced ferredoxin + 2 CO2 + 2 H+ <=> Coenzyme M 7-mercaptoheptanoylthreonine-phosphate heterodisulfide + 2 Oxidized ferredoxin + 2 Formate (R11944, EC 1.8.98.6). Catalysed by heterodisulfide reductase subunit B2: PCC7424_1701; heterodisulfide reductase subunit C2: PCC7424_1700.
  Acetate <=> Acetyl-CoA. ATP + Acetate + CoA <=> AMP + Diphosphate + Acetyl-CoA (R00235, EC 6.2.1.1). Catalysed by acetyl-CoA synthetase: PCC7424_3203.
  10-Formyltetrahydrofolate <=> 5,10-Methenyltetrahydrofolate. 5,10-Methenyltetrahydrofolate + H2O <=> 10-Formyltetrahydrofolate + H+ (R01655, EC 3.5.4.9). Catalysed by methylenetetrahydrofolate dehydrogenase (NADP+) / methenyltetrahydrofolate cyclohydrolase: PCC7424_0607.
  5,10-Methenyltetrahydrofolate <=> 5,10-Methylenetetrahydrofolate. 5,10-Methylenetetrahydrofolate + NADP+ <=> 5,10-Methenyltetrahydrofolate + NADPH (R01220, EC 1.5.1.5). Catalysed by methylenetetrahydrofolate dehydrogenase (NADP+) / methenyltetrahydrofolate cyclohydrolase: PCC7424_0607.
  5,10-Methylenetetrahydrofolate <=> 5-Methyltetrahydrofolate. 5-Methyltetrahydrofolate + NAD+ <=> 5,10-Methylenetetrahydrofolate + NADH + H+ (R07168, EC 1.5.1.54). Catalysed by methylenetetrahydrofolate reductase (NADH): PCC7424_0350.
  5-Amino-6-(1-D-ribitylamino)uracil <=> 5-Amino-5-(4-hydroxybenzyl)-6-(D-ribitylimino)-5,6-dihydrouracil. 5-Amino-6-(1-D-ribitylamino)uracil + L-Tyrosine + S-Adenosyl-L-methionine <=> 5-Amino-5-(4-hydroxybenzyl)-6-(D-ribitylimino)-5,6-dihydrouracil + Iminoglycine + L-Methionine + 5'-Deoxyadenosine (R12161, EC 2.5.1.147). Catalysed by 5-amino-6-(D-ribitylamino)uracil---L-tyrosine 4-hydroxyphenyl transferase: PCC7424_1434.
  5-Amino-5-(4-hydroxybenzyl)-6-(D-ribitylimino)-5,6-dihydrouracil <=> 7,8-Didemethyl-8-hydroxy-5-deazariboflavin. 5-Amino-5-(4-hydroxybenzyl)-6-(D-ribitylimino)-5,6-dihydrouracil + S-Adenosyl-L-methionine <=> 7,8-Didemethyl-8-hydroxy-5-deazariboflavin + Ammonia + L-Methionine + 5'-Deoxyadenosine (R12162, EC 4.3.1.32). Catalysed by 7,8-didemethyl-8-hydroxy-5-deazariboflavin synthase: PCC7424_0367.
  (2R)-O-Phospho-3-sulfolactate <=> (2R)-3-Sulfolactate. (2R)-O-Phospho-3-sulfolactate + H2O <=> (2R)-3-Sulfolactate + Orthophosphate (R05789, EC 3.1.3.71). Catalysed by 2-phosphosulfolactate phosphatase: PCC7424_0040.
  (2R)-3-Sulfolactate <=> 3-Sulfopyruvate. (2R)-3-Sulfolactate + NAD+ <=> 3-Sulfopyruvate + NADH + H+ (R07136, EC 1.1.1.37). Catalysed by malate dehydrogenase: PCC7424_2178.
  L-Aspartate <=> 4-Phospho-L-aspartate. ATP + L-Aspartate <=> ADP + 4-Phospho-L-aspartate (R00480, EC 2.7.2.4). Catalysed by aspartate kinase: PCC7424_3243.
  4-Phospho-L-aspartate <=> L-Aspartate 4-semialdehyde. L-Aspartate 4-semialdehyde + Orthophosphate + NADP+ <=> 4-Phospho-L-aspartate + NADPH + H+ (R02291, EC 1.2.1.11). Catalysed by aspartate-semialdehyde dehydrogenase: PCC7424_0757.
  2-Dehydro-3-deoxy-6-phospho-D-gluconate <=> Pyruvate + D-Glyceraldehyde 3-phosphate. 2-Dehydro-3-deoxy-6-phospho-D-gluconate <=> D-Glyceraldehyde 3-phosphate + Pyruvate (R05605, EC 4.1.2.14). Catalysed by 2-dehydro-3-deoxyphosphogluconate aldolase / (4S)-4-hydroxy-2-oxoglutarate aldolase: PCC7424_1658.
  D-Fructose 6-phosphate <=> D-Fructose 1,6-bisphosphate. ATP + D-Fructose 6-phosphate <=> ADP + D-Fructose 1,6-bisphosphate (R00756, EC 2.7.1.11). Catalysed by ATP-dependent phosphofructokinase / diphosphate-dependent phosphofructokinase: PCC7424_1263, PCC7424_2934.
  Oxaloacetate <=> Phosphoenolpyruvate. ATP + Oxaloacetate <=> ADP + Phosphoenolpyruvate + CO2 (R00341, EC 4.1.1.49). Catalysed by phosphoenolpyruvate carboxykinase (ATP): PCC7424_2776.
  (Z)-But-2-ene-1,2,3-tricarboxylate <=> (2S,3R)-3-Hydroxybutane-1,2,3-tricarboxylate. (2S,3R)-3-Hydroxybutane-1,2,3-tricarboxylate <=> (Z)-But-2-ene-1,2,3-tricarboxylate + H2O (R04425, EC 4.2.1.99). Catalysed by aconitate hydratase 2 / 2-methylisocitrate dehydratase: PCC7424_3213.
  Acetaldehyde <=> Acetate. Acetaldehyde + NAD+ + H2O <=> Acetate + NADH + H+ (R00710, EC 1.2.1.3). Catalysed by aldehyde dehydrogenase (NAD+): PCC7424_0165, PCC7424_3759.
  Acetylene <=> Ethylene. Acetylene + Reduced ferredoxin + 2 H+ + ATP + H2O <=> Ethylene + Oxidized ferredoxin + ADP + Orthophosphate (R05496, EC 1.18.6.1). Catalysed by nitrogenase molybdenum-iron protein alpha chain: PCC7424_2119; nitrogenase iron protein NifH: PCC7424_2120; nitrogenase molybdenum-iron protein beta chain: PCC7424_2118.
  Glycolate <=> Glyoxylate. Glycolate + Oxygen <=> Glyoxylate + Hydrogen peroxide (R00475, EC 1.1.3.15). Catalysed by glycolate dehydrogenase FAD-linked subunit: PCC7424_3186; glycolate dehydrogenase FAD-binding subunit: PCC7424_5351; glycolate dehydrogenase iron-sulfur subunit: PCC7424_5350.
  Glycolate <=> Glyoxylate. Glycolate + Acceptor <=> Glyoxylate + Reduced acceptor (R00476, EC 1.1.99.14). Catalysed by glycolate dehydrogenase FAD-linked subunit: PCC7424_3186; glycolate dehydrogenase FAD-binding subunit: PCC7424_5351; glycolate dehydrogenase iron-sulfur subunit: PCC7424_5350.
  (S)-Malate <=> Glyoxylate. (S)-Malate + CoA <=> Acetyl-CoA + H2O + Glyoxylate (R00472, EC 2.3.3.9). Catalysed by malate synthase: PCC7424_4055.
  Pyruvate <=> Phosphoenolpyruvate. ATP + Pyruvate <=> ADP + Phosphoenolpyruvate (R00200, EC 2.7.1.40). Catalysed by pyruvate kinase: PCC7424_2354, PCC7424_3440.

This pathway is Microbial metabolism in diverse environments - Gloeothece citriformis.
KEGG pathway cyc01120
Class: Pathway map
